Cardiolipin Biosynthesis CL(i-14:0/i-16:0/i-13:0/i-22:0) (SMP0063097, PW064056)

Organism: Homo sapiens
Category: Disease

Reactions:
1. NADH + Dihydroxyacetone phosphate + Hydrogen Ion => NAD + Glycerol 3-phosphate; catalyst: Glycerol-3-phosphate dehydrogenase [NAD(+)], cytoplasmic (GPD1)
2. Isotetradecanoyl-CoA + Glycerol 3-phosphate => Coenzyme A + LPA(i-14:0/0:0); catalyst: Glycerol-3-phosphate acyltransferase 1, mitochondrial (GPAM)
3. LPA(i-14:0/0:0) + Isohexadecanoyl-CoA => Coenzyme A + PA(i-14:0/i-16:0); catalyst: 1-acyl-sn-glycerol-3-phosphate acyltransferase epsilon (AGPAT5)
4. Cytidine triphosphate + PA(i-14:0/i-16:0) => CDP-DG(i-14:0/i-16:0) + Pyrophosphate; catalyst: Phosphatidate cytidylyltransferase 2 (CDS2); EC 2.7.7.41
5. CDP-DG(i-14:0/i-16:0) + Glycerol 3-phosphate => Cytidine monophosphate + PGP(i-14:0/i-16:0); catalyst: CDP-diacylglycerol--glycerol-3-phosphate 3-phosphatidyltransferase, mitochondrial (PGS1); EC 2.7.8.5
6. Water + PGP(i-14:0/i-16:0) => PG(i-14:0/i-16:0) + Phosphate; catalyst: Phosphatidylglycerophosphatase and protein-tyrosine phosphatase 1 (PTPMT1)
7. CDP-DG(i-13:0/i-22:0) + PG(i-14:0/i-16:0) => Cytidine monophosphate + CL(i-14:0/i-16:0/i-13:0/i-22:0); catalyst: Cardiolipin synthase (CRLS1)

Linked pathways:
Glycolysis via Dihydroxyacetone phosphate

Proteins:
Phosphatidate cytidylyltransferase 2 (CDS2, O95674); Cardiolipin synthase (CRLS1, Q9UJA2); CDP-diacylglycerol--glycerol-3-phosphate 3-phosphatidyltransferase, mitochondrial (PGS1, Q32NB8); Glycerol-3-phosphate acyltransferase 1, mitochondrial (GPAM, Q9HCL2); Glycerol-3-phosphate dehydrogenase [NAD(+)], cytoplasmic (GPD1, P21695); Phosphatidylglycerophosphatase and protein-tyrosine phosphatase 1 (PTPMT1, Q8WUK0); 1-acyl-sn-glycerol-3-phosphate acyltransferase epsilon (AGPAT5, Q9NUQ2)

Metabolites:
CDP-DG(i-13:0/i-22:0); CDP-DG(i-14:0/i-16:0); CL(i-14:0/i-16:0/i-13:0/i-22:0); Coenzyme A; Cytidine monophosphate; Cytidine triphosphate; Dihydroxyacetone phosphate; Glycerol 3-phosphate; Hydrogen Ion; Isohexadecanoyl-CoA; Isotetradecanoyl-CoA; LPA(i-14:0/0:0); NAD; NADH; PA(i-14:0/i-16:0); PG(i-14:0/i-16:0); PGP(i-14:0/i-16:0); Phosphate; Pyrophosphate; Water

Description:
Cardiolipin (CL) is an important component of the inner mitochondrial membrane where it constitutes about 20% of the total lipid composition. It is essential for the optimal function of numerous enzymes that are involved in mitochondrial energy metabolism. (Wikipedia) Cardiolipin biosynthesis occurs mainly in the mitochondria, but there also exists an alternative synthesis route for CDP-diacylglycerol that takes place in the endoplasmic reticulum. This second route may supplement this pathway. All membrane-localized enzymes are coloured dark green in the image. First, dihydroxyacetone phosphate (or glycerone phosphate) from glycolysis is used by the cytosolic enzyme glycerol-3-phosphate dehydrogenase [NAD(+)] to synthesize sn-glycerol 3-phosphate. Second, the mitochondrial outer membrane enzyme glycerol-3-phosphate acyltransferase esterifies an acyl-group to the sn-1 position of sn-glycerol 3-phosphate to form 1-acyl-sn-glycerol 3-phosphate (lysophosphatidic acid or LPA). Third, the enzyme 1-acyl-sn-glycerol-3-phosphate acyltransferase converts LPA into phosphatidic acid (PA or 1,2-diacyl-sn-glycerol 3-phosphate) by esterifying an acyl-group to the sn-2 position of the glycerol backbone. PA is then transferred to the inner mitochondrial membrane to continue cardiolipin synthesis. Fourth, magnesium-dependent phosphatidate cytidylyltransferase catalyzes the conversion of PA into CDP-diacylglycerol. Fifth, CDP-diacylglycerol--glycerol-3-phosphate 3-phosphatidyltransferase synthesizes phosphatidylglycerophosphate (PGP). Sixth, phosphatidylglycerophosphatase and protein-tyrosine phosphatase dephosphorylates PGP to form phosphatidylglycerol (PG). Last, cardiolipin synthase catalyzes the synthesis of cardiolipin by transferring a phosphatidyl group from a second CDP-diacylglycerol to PG. It requires a divalent metal cation cofactor. Newly synthesized cardiolipins undergo remodeling, a process carried out by the enzyme tafazzin. A mutated tafazzin gene disrupts this post-synthetic remodeling and causes Barth syndrome (BTHS), an X-linked human disease (PMID: 16973164). BTHS patients seem to lack acyl specificity and consequently, many potential cardiolipin species can exist (PMID: 16226238).

References:
PMID 16678169, PMID 21173190, PMID 22409430, PMID 18238778, PMID 16460752, PMID 24549054, PMID 7772607, PMID 14702039, PMID 17974005